Cell wall biosynthesis in Sarcina nov ERR1022421
Subsystem of AGORA2 Sarcina nov ERR1022421, a genome-scale metabolic model of Sarcina nov ERR1022421, version 2.01. It holds 70 reactions and 45 genes.

1. CDP-glycerol polyglycerophosphate glycerophosphotransferase
   N-Acetyl-beta-D-mannosaminyl-1,4-N-acetyl-D- glucosaminyldiphosphoundecaprenol + 45 CDPglycerol <=> 45 CMP + 45 H+ + Prenol-45n teichoic acid  (cytosol)
   MetaNetX MNXR28650

2. D-alanine-polyphosphoribitol ligase
   45 D-alanine + 45 ATP + Prenol-45n teichoic acid => 45 AMP + 45 H2O + 45 Diphosphate + Prenol-45n teichoic acid-alanine substituted  (cytosol)
   Genes: ERR1022421.contigs.RAST.CDS.4938 and ERR1022421.contigs.RAST.CDS.4942 and ERR1022421.contigs.RAST.CDS.4941 and ERR1022421.contigs.RAST.CDS.4940
   MetaNetX MNXR28649

3. Teichoic acid D-alanine substituted export
   Peptidoglycan polymer (n-1 subunits) + Prenol-45n teichoic acid-alanine substituted <=> glycerol teichoic acid (n=45), linked, D-ala substituted + Undecaprenyl phosphate  (cytosol)
   Genes: (ERR1022421.contigs.RAST.CDS.3783 or ERR1022421.contigs.RAST.CDS.3836) and (ERR1022421.contigs.RAST.CDS.3784 or ERR1022421.contigs.RAST.CDS.3835)
   MetaNetX MNXR28654

4. UDP-N-acetylglucosamine:undecaprenylphosphate N-acetylglucosamine -1-phosphate transferase, EC 2.7.8.33
   UDP-N-acetyl-alpha-D-glucosamine(2-) + Undecaprenyl phosphate => UMP + Undecaprenyl diphospho N-acetyl-glucosamine  (cytosol)
   Genes: ERR1022421.contigs.RAST.CDS.4510 or ERR1022421.contigs.RAST.CDS.2991
   MetaNetX MNXR81467

5. Minor teichoic acid synthesis (n=30)
   H2O + 30 UDP-N-acetyl-D-galactosamine(2-) + 30 UDPglucose <=> minor teichoic acid (acetylgalactosamine glucose phosphate, n=30) + 30 UDP + 30 UMP  (cytosol)
   MetaNetX MNXR84311

6. phospho-N-acetylmuramoyl-pentapeptide-transferase (gamma-glutamate), EC 2.7.8.13
   UDP-N-acetylmuramoyl-L-alanyl-gamma-D-glutamyl-L-lysyl-D-alanyl-D-alanine + Undecaprenyl phosphate => Undecaprenyl-diphospho-N-acetylmuramoyl-L-alanyl-gamma-D-glutamyl-L-lysyl-D-alanyl-D-alanine + UMP  (cytosol)
   Genes: ERR1022421.contigs.RAST.CDS.6124 or ERR1022421.contigs.RAST.CDS.400
   MetaNetX MNXR55822

7. UDP-N-acetylglucosamine-N-acetylmuramyl-(pentapeptide)pyrophosphoryl-undecaprenol N-acetylglucosamine transferase, EC 2.4.1.227
   Undecaprenyl-diphospho-N-acetylmuramoyl-L-alanyl-gamma-D-glutamyl-L-lysyl-D-alanyl-D-alanine + UDP-N-acetyl-alpha-D-glucosamine(2-) => H+ + Undecaprenyl-diphospho-N-acetylmuramoyl-(N-acetylglucosamine)-L-alanyl-gamma-D-glutamyl-L-lysyl-D-alanyl-D-alanine + UDP  (cytosol)
   Genes: ERR1022421.contigs.RAST.CDS.6479 or ERR1022421.contigs.RAST.CDS.402
   MetaNetX MNXR55984

8. glutamine synthetase (uaaGgla), EC 6.3.1.2
   ATP + Ammonium + Undecaprenyl-diphospho-N-acetylmuramoyl-(N-acetylglucosamine)-L-alanyl-gamma-D-glutamyl-L-lysyl-D-alanyl-D-alanine => ADP + H+ + phosphate + Undecaprenyl-diphospho-N-acetylmuramoyl-(N-acetylglucosamine)-L-alanyl-D-isoglutaminyl-L-lysyl-D-alanyl-D-alanine  (cytosol)
   Genes: ERR1022421.contigs.RAST.CDS.333 or ERR1022421.contigs.RAST.CDS.1237
   MetaNetX MNXR83020

9. phospho-N-acetylmuramoyl-pentapeptide-transferase (meso-2,6-diaminopimelate), EC 2.7.8.13
   Undecaprenyl phosphate + UDP-N-acetylmuramoyl-L-alanyl-D-glutamyl-meso-2,6-diaminopimeloyl-D-alanyl-D-alanine => Undecaprenyl-diphospho-N-acetylmuramoyl-L-alanyl-D-glutamyl-meso-2,6-diaminopimeloyl-D-alanyl-D-alanine + UMP  (cytosol)
   Genes: ERR1022421.contigs.RAST.CDS.6124 or ERR1022421.contigs.RAST.CDS.400
   MetaNetX MNXR4101

10. UDP-N-acetylglucosamine-N-acetylmuramyl-(pentapeptide)pyrophosphoryl-undecaprenol N-acetylglucosamine transferase, EC 2.4.1.227
   UDP-N-acetyl-alpha-D-glucosamine(2-) + Undecaprenyl-diphospho-N-acetylmuramoyl-L-alanyl-D-glutamyl-meso-2,6-diaminopimeloyl-D-alanyl-D-alanine => H+ + Undecaprenyl-diphospho-N-acetylmuramoyl-(N-acetylglucosamine)-L-ala-D-glu-meso-2,6-diaminopimeloyl-D-ala-D-ala + UDP  (cytosol)
   Genes: ERR1022421.contigs.RAST.CDS.402 or ERR1022421.contigs.RAST.CDS.6479
   MetaNetX MNXR55985

11. glutamine synthetase (uaagmda), EC 6.3.1.2
   ATP + Ammonium + Undecaprenyl-diphospho-N-acetylmuramoyl-(N-acetylglucosamine)-L-ala-D-glu-meso-2,6-diaminopimeloyl-D-ala-D-ala => ADP + H+ + phosphate + Undecaprenyl-diphospho-N-acetylmuramoyl-(N-acetylglucosamine)-L-alanyl-D-glutaminyl-meso-2,6-diaminopimeloyl-D-alanyl-D-alanine  (cytosol)
   Genes: ERR1022421.contigs.RAST.CDS.333 or ERR1022421.contigs.RAST.CDS.1237
   MetaNetX MNXR83021

12. Peptidoglycan subunit synthesis
   Peptidoglycan polymer (n-1 subunits) + H+ + Undecaprenyl-diphospho-N-acetylmuramoyl-(N-acetylglucosamine)-L-ala-D-glu-meso-2,6-diaminopimeloyl-D-ala-D-ala => Peptidoglycan polymer (n subunits) + CO2 + Undecaprenyl diphosphate  (cytosol)
   Genes: ERR1022421.contigs.RAST.CDS.988 or ERR1022421.contigs.RAST.CDS.6301 or ERR1022421.contigs.RAST.CDS.4518
   MetaNetX MNXR67415

13. undecaprenyl-diphosphatase, EC 3.6.1.27
   H2O + Undecaprenyl diphosphate => H+ + phosphate + Undecaprenyl phosphate  (cytosol)
   Genes: ERR1022421.contigs.RAST.CDS.2367 or ERR1022421.contigs.RAST.CDS.5259
   MetaNetX MNXR55989

14. Teichoic acid glucose substituted export
   Peptidoglycan polymer (n-1 subunits) + Prenol-45n teichoic acid-glucose substituted <=> glycerol teichoic acid (n=45), linked, glucose substituted + Undecaprenyl phosphate  (cytosol)
   Genes: (ERR1022421.contigs.RAST.CDS.3784 or ERR1022421.contigs.RAST.CDS.3835) and (ERR1022421.contigs.RAST.CDS.3783 or ERR1022421.contigs.RAST.CDS.3836)
   MetaNetX MNXR28653

15. Teichoic acid unsubstituted export
   Peptidoglycan polymer (n-1 subunits) + Prenol-45n teichoic acid <=> glycerol teichoic acid (n=45), linked, unsubstituted + Undecaprenyl phosphate  (cytosol)
   Genes: (ERR1022421.contigs.RAST.CDS.3784 or ERR1022421.contigs.RAST.CDS.3835) and (ERR1022421.contigs.RAST.CDS.3836 or ERR1022421.contigs.RAST.CDS.3783)
   MetaNetX MNXR28652

16. Polyglycerol-phosphate alpha-glucosyltransferase
   Prenol-45n teichoic acid + 45 UDPglucose <=> 45 H+ + Prenol-45n teichoic acid-glucose substituted + 45 UDP  (cytosol)
   Genes: ERR1022421.contigs.RAST.CDS.3770
   MetaNetX MNXR80491

17. Ethanolamine ammonia-lyase, EC 4.3.1.7
   Ethanolamine => Acetaldehyde + Ammonium  (cytosol)
   Genes: ERR1022421.contigs.RAST.CDS.1916 or ERR1022421.contigs.RAST.CDS.1915
   Rhea 15316; KEGG R00749; MetaNetX MNXR97968

18. glucosamine-1-phosphate N-acetyltransferase, EC 2.3.1.157
   Acetyl-CoA + D-Glucosamine 1-phosphate => N-Acetyl-D-glucosamine 1-phosphate + CoA + H+  (cytosol)
   Genes: (ERR1022421.contigs.RAST.CDS.3965 or ERR1022421.contigs.RAST.CDS.432) and (ERR1022421.contigs.RAST.CDS.3965 or ERR1022421.contigs.RAST.CDS.432)
   MetaNetX MNXR2417

19. glutamine synthetase (uaaAgld), EC 6.3.1.2
   ATP + Ammonium + Undecaprenyl-diphospho-N-acetylmuramoyl-(N-acetylglucosamine)-L-alanyl-D-glutamyl-L-lysyl-D-alanyl-D-alanine => ADP + H+ + phosphate + Undecaprenyl-diphospho-N-acetylmuramoyl-(N-acetylglucosamine)-L-alanyl-D-glutaminyl-L-lysyl-D-alanyl-D-alanine  (cytosol)
   Genes: ERR1022421.contigs.RAST.CDS.1237 or ERR1022421.contigs.RAST.CDS.333
   MetaNetX MNXR83019

20. Hexadecanoyl(palmitoyl)-glycerol-3-phosphate O-acyltransferase
   Glycerol 3-phosphate + fa6coa,Iso-C16:0 CoA Isohexadecanoyl-CoA <=> 1-hexadecanoyl-sn-glycerol 3-phosphate + CoA  (cytosol)
   Genes: (ERR1022421.contigs.RAST.CDS.6075 or ERR1022421.contigs.RAST.CDS.3081) and (ERR1022421.contigs.RAST.CDS.1480 or ERR1022421.contigs.RAST.CDS.1393)
   MetaNetX MNXR80496

21. isoheptadecanoyl-UDP-glucosyltransferase (monoglucosyl)
   1,2-Diisoheptadecanoyl-sn-glycerol + UDPglucose <=> H+ + Monoglucosyl-1,2 diisoheptadecanoylglycerol + UDP  (cytosol)
   Genes: ERR1022421.contigs.RAST.CDS.939 or ERR1022421.contigs.RAST.CDS.3345
   MetaNetX MNXR80528

22. isoheptadecanoyl-UDP-glucosyltransferase (diglucosyl)
   Monoglucosyl-1,2 diisoheptadecanoylglycerol + UDPglucose <=> Diglucosyl-1,2 diisoheptadecanoylglycerol + H+ + UDP  (cytosol)
   Genes: ERR1022421.contigs.RAST.CDS.939 or ERR1022421.contigs.RAST.CDS.3345
   MetaNetX MNXR80519

23. isopentadecanoyl-UDP-glucosyltransferase (monoglucosyl)
   1,2-Diisopentadecanoyl-sn-glycerol + UDPglucose <=> H+ + Monoglucosyl-1,2 diisopentadecanoylglycerol + UDP  (cytosol)
   Genes: ERR1022421.contigs.RAST.CDS.939 or ERR1022421.contigs.RAST.CDS.3345
   MetaNetX MNXR80531

24. isopentadecanoyl-UDP-glucosyltransferase (diglucosyl)
   Monoglucosyl-1,2 diisopentadecanoylglycerol + UDPglucose <=> Diglucosyl-1,2 diisopentadecanoylglycerol + H+ + UDP  (cytosol)
   Genes: ERR1022421.contigs.RAST.CDS.939 or ERR1022421.contigs.RAST.CDS.3345
   MetaNetX MNXR80522

25. isotetradecanoyl-UDP-glucosyltransferase (monoglucosyl)
   1,2-Diisotetradecanoyl-sn-glycerol + UDPglucose <=> H+ + Monoglucosyl-1,2 diisotetradecanoylglycerol + UDP  (cytosol)
   Genes: ERR1022421.contigs.RAST.CDS.939 or ERR1022421.contigs.RAST.CDS.3345
   MetaNetX MNXR80530

26. isotetradecanoyl-UDP-glucosyltransferase (diglucosyl)
   Monoglucosyl-1,2 diisotetradecanoylglycerol + UDPglucose <=> Diglucosyl-1,2 diisotetradecanoylglycerol + H+ + UDP  (cytosol)
   Genes: ERR1022421.contigs.RAST.CDS.3345 or ERR1022421.contigs.RAST.CDS.939
   MetaNetX MNXR80521

27. isohexadecanoyl-UDP-glucosyltransferase (monoglucosyl)
   1,2-Diisohexadecanoyl-sn-glycerol + UDPglucose <=> H+ + Monoglucosyl-1,2 diisohexadecanoylglycerol + UDP  (cytosol)
   Genes: ERR1022421.contigs.RAST.CDS.3345 or ERR1022421.contigs.RAST.CDS.939
   MetaNetX MNXR80533

28. isohexadecanoyl-UDP-glucosyltransferase (diglucosyl)
   Monoglucosyl-1,2 diisohexadecanoylglycerol + UDPglucose <=> Diglucosyl-1,2 diisohexadecanoylglycerol + H+ + UDP  (cytosol)
   Genes: ERR1022421.contigs.RAST.CDS.3345 or ERR1022421.contigs.RAST.CDS.939
   MetaNetX MNXR80524

29. Myristoyl-UDP-glucosyltransferase monoglucosyl
   1,2-Diacyl-sn-glycerol (ditetradecanoyl, n-C14:0) + UDPglucose <=> H+ + Monoglucosyl-1,2 dimyristoylglycerol + UDP  (cytosol)
   Genes: ERR1022421.contigs.RAST.CDS.3345 or ERR1022421.contigs.RAST.CDS.939
   MetaNetX MNXR80526

30. Myristoyl-UDP-glucosyltransferase diglucosyl
   Monoglucosyl-1,2 dimyristoylglycerol + UDPglucose <=> Diglucosyl-1,2 dimyristoylglycerol + H+ + UDP  (cytosol)
   Genes: ERR1022421.contigs.RAST.CDS.3345 or ERR1022421.contigs.RAST.CDS.939
   MetaNetX MNXR80517

31. phosphoglucosamine mutase, EC 5.4.2.10
   D-Glucosamine 1-phosphate <=> D-Glucosamine 6-phosphate  (cytosol)
   Genes: ERR1022421.contigs.RAST.CDS.3471 or ERR1022421.contigs.RAST.CDS.2182 or ERR1022421.contigs.RAST.CDS.1044
   MetaNetX MNXR4183

32. Palmitoyl-UDP-glucosyltransferase monoglucosyl
   1,2-Diacyl-sn-glycerol (dihexadecanoyl, n-C16:0) + UDPglucose <=> H+ + Monoglucosyl-1,2 dipalmitoylglycerol + UDP  (cytosol)
   Genes: ERR1022421.contigs.RAST.CDS.939 or ERR1022421.contigs.RAST.CDS.3345
   MetaNetX MNXR80525

33. Palmitoyl-UDP-glucosyltransferase diglucosyl
   Monoglucosyl-1,2 dipalmitoylglycerol + UDPglucose <=> Diglucosyl-1,2 dipalmitoylglycerol + H+ + UDP  (cytosol)
   Genes: ERR1022421.contigs.RAST.CDS.939 or ERR1022421.contigs.RAST.CDS.3345
   MetaNetX MNXR80516

34. Stearoyl-glycerol-3-phosphate O-acyltransferase
   Glycerol 3-phosphate + Stearoyl-CoA (n-C18:0CoA) => 1-octadecanoyl-sn-glycerol 3-phosphate + CoA  (cytosol)
   Genes: (ERR1022421.contigs.RAST.CDS.3081 or ERR1022421.contigs.RAST.CDS.6075) and (ERR1022421.contigs.RAST.CDS.1480 or ERR1022421.contigs.RAST.CDS.1393)
   MetaNetX MNXR92341

35. Stearoyl-UDP-glucosyltransferase monoglucosyl
   1,2-Diacyl-sn-glycerol (dioctadecanoyl, n-C18:0) + UDPglucose => H+ + Monoglucosyl-1,2 distearoylglycerol + UDP  (cytosol)
   Genes: ERR1022421.contigs.RAST.CDS.3345 or ERR1022421.contigs.RAST.CDS.939
   MetaNetX MNXR94335

36. Stearoyl-UDP-glucosyltransferase diglucosyl
   Monoglucosyl-1,2 distearoylglycerol + UDPglucose => Diglucosyl-1,2 distearoylglycerol + H+ + UDP  (cytosol)
   Genes: ERR1022421.contigs.RAST.CDS.3345 or ERR1022421.contigs.RAST.CDS.939
   MetaNetX MNXR80518

37. Tetradecanoyl-CoA(myristoyl)-glycerol-3-phosphate O-acyltransferase
   Glycerol 3-phosphate + Tetradecanoyl-CoA (n-C14:0CoA) <=> 1-tetradecanoyl-sn-glycerol 3-phosphate + CoA  (cytosol)
   Genes: (ERR1022421.contigs.RAST.CDS.6075 or ERR1022421.contigs.RAST.CDS.3081) and (ERR1022421.contigs.RAST.CDS.1480 or ERR1022421.contigs.RAST.CDS.1393)
   MetaNetX MNXR28660

38. Myristoyl-lipoteichoic acid synthesis n=24 linked glucose substituted
   Myristoyllipoteichoic acid (n=24), linked, unsubstituted + 24 UDPglucose <=> 24 H+ + Myristoyllipoteichoic acid (n=24), linked, glucose substituted + 24 UDP  (cytosol)
   Genes: ERR1022421.contigs.RAST.CDS.3770
   MetaNetX MNXR80535

39. Palmitoyl-lipoteichoic acid synthesis n=24 linked glucose substituted
   Palmitoyllipoteichoic acid (n=24), linked, unsubstituted + 24 UDPglucose <=> 24 H+ + Palmitoyllipoteichoic acid (n=24), linked, glucose substituted + 24 UDP  (cytosol)
   Genes: ERR1022421.contigs.RAST.CDS.3770
   MetaNetX MNXR80534

40. Stearoyl-lipoteichoic acsd synthesis n=24 linked glucose substituted
   Stearoyllipoteichoic acid (n=24), linked, unsubstituted + 24 UDPglucose <=> 24 H+ + Stearoyllipoteichoic acid (n=24), linked, glucose substituted + 24 UDP  (cytosol)
   Genes: ERR1022421.contigs.RAST.CDS.3770
   MetaNetX MNXR80536

41. Anteisopentadecanoyl-lipoteichoic acid synthesis n=24 linked glucose substituted
   Anteisopentadecanoyllipoteichoic acid (n=24), linked, unsubstituted + 24 UDPglucose <=> Anteisopentadecanoyllipoteichoic acid (n=24), linked, glucose substituted + 24 H+ + 24 UDP  (cytosol)
   Genes: ERR1022421.contigs.RAST.CDS.3770
   MetaNetX MNXR80541

42. Anteisoheptadecanoyl-lipoteichoic acid synthesis n=24 linked glucose substituted
   Anteisoheptadecanoyllipoteichoic acid (n=24), linked, unsubstituted + 24 UDPglucose <=> Anteisoheptadecanoyllipoteichoic acid (n=24), linked, glucose substituted + 24 H+ + 24 UDP  (cytosol)
   Genes: ERR1022421.contigs.RAST.CDS.3770
   MetaNetX MNXR80538

43. Isotetradecanoyl-lipoteichoic acid synthesis n=24 linked glucose substituted
   Isotetradecanoyllipoteichoic acid (n=24), linked, unsubstituted + 24 UDPglucose <=> 24 H+ + Isotetradecanoyllipoteichoic acid (n=24), linked, glucose substituted + 24 UDP  (cytosol)
   Genes: ERR1022421.contigs.RAST.CDS.3770
   MetaNetX MNXR80539

44. Isopentadecanoyl-lipoteichoic acid synthesis n=24 linked glucose substituted
   Isopentadecanoyllipoteichoic acid (n=24), linked, unsubstituted + 24 UDPglucose <=> 24 H+ + Isopentadecanoyllipoteichoic acid (n=24), linked, glucose substituted + 24 UDP  (cytosol)
   Genes: ERR1022421.contigs.RAST.CDS.3770
   MetaNetX MNXR80540

45. Isohexadecanoyl-lipoteichoic acid synthesis n=24 linked glucose substituted
   Isohexadecanoyllipoteichoic acid (n=24), linked, unsubstituted + 24 UDPglucose <=> 24 H+ + Isohexadecanoyllipoteichoic acid (n=24), linked, glucose substituted + 24 UDP  (cytosol)
   Genes: ERR1022421.contigs.RAST.CDS.3770
   MetaNetX MNXR80542

46. Isoheptadecanoyl-lipoteichoic acid synthesis n=24 linked glucose substituted
   Isoheptadecanoyllipoteichoic acid (n=24), linked, unsubstituted + 24 UDPglucose <=> 24 H+ + Isoheptadecanoyllipoteichoic acid (n=24), linked, glucose substituted + 24 UDP  (cytosol)
   Genes: ERR1022421.contigs.RAST.CDS.3770
   MetaNetX MNXR80537

47. Myristoyl-lipoteichoic acid synthesis n=24 unlinked D-alanine substituted
   24 D-alanine + 24 ATP + Myristoyllipoteichoic acid (n=24), linked, unsubstituted => 24 AMP + 24 H2O + Myristoyllipoteichoic acid (n=24), linked, D-alanine substituted + 24 Diphosphate  (cytosol)
   Genes: ERR1022421.contigs.RAST.CDS.4938
   MetaNetX MNXR94336

48. Palmitoyl-lipoteichoic acid synthesis n=24 unlinked D-alanine substituted
   24 D-alanine + 24 ATP + Palmitoyllipoteichoic acid (n=24), linked, unsubstituted => 24 AMP + 24 H2O + Palmitoyllipoteichoic acid (n=24), linked, D-alanine substituted + 24 Diphosphate  (cytosol)
   Genes: ERR1022421.contigs.RAST.CDS.4938
   MetaNetX MNXR28773

49. Stearoyl-lipoteichoic acid synthesis n=24 unlinked D-alanine substituted
   24 D-alanine + 24 ATP + Stearoyllipoteichoic acid (n=24), linked, unsubstituted => 24 AMP + 24 H2O + 24 Diphosphate + Stearoyllipoteichoic acid (n=24), linked, D-alanine substituted  (cytosol)
   Genes: ERR1022421.contigs.RAST.CDS.4938
   MetaNetX MNXR28775

50. Anteisopentadecanoyl-lipoteichoic acid synthesis n=24 unlinked D-alanine substituted
   Anteisopentadecanoyllipoteichoic acid (n=24), linked, unsubstituted + 24 D-alanine + 24 ATP => Anteisopentadecanoyllipoteichoic acid (n=24), linked, D-alanine substituted + 24 AMP + 24 H2O + 24 Diphosphate  (cytosol)
   Genes: ERR1022421.contigs.RAST.CDS.4938
   MetaNetX MNXR80543

51. Anteisoheptadecanoyl-lipoteichoic acid synthesis n=24 unlinked D-alanine substituted
   Anteisoheptadecanoyllipoteichoic acid (n=24), linked, unsubstituted + 24 D-alanine + 24 ATP => Anteisoheptadecanoyllipoteichoic acid (n=24), linked, D-alanine substituted + 24 AMP + 24 H2O + 24 Diphosphate  (cytosol)
   Genes: ERR1022421.contigs.RAST.CDS.4938
   MetaNetX MNXR28777

52. Isotetradecanoyl-lipoteichoic acid synthesis n=24 unlinked D-alanine substituted
   24 D-alanine + 24 ATP + Isotetradecanoyllipoteichoic acid (n=24), linked, unsubstituted => 24 AMP + 24 H2O + Isotetradecanoyllipoteichoic acid (n=24), linked, D-alanine substituted + 24 Diphosphate  (cytosol)
   Genes: ERR1022421.contigs.RAST.CDS.4938
   MetaNetX MNXR28778

53. Isopentadecanoyl-lipoteichoic acid synthesis n=24 unlinked D-alanine substituted
   24 D-alanine + 24 ATP + Isopentadecanoyllipoteichoic acid (n=24), linked, unsubstituted => 24 AMP + 24 H2O + Isopentadecanoyllipoteichoic acid (n=24), linked, D-alanine substituted + 24 Diphosphate  (cytosol)
   Genes: ERR1022421.contigs.RAST.CDS.4938
   MetaNetX MNXR28779

54. Isohexadecanoyl-lipoteichoic acid synthesis n=24 unlinked D-alanine substituted
   24 D-alanine + 24 ATP + Isohexadecanoyllipoteichoic acid (n=24), linked, unsubstituted => 24 AMP + 24 H2O + Isohexadecanoyllipoteichoic acid (n=24), linked, D-alanine substituted + 24 Diphosphate  (cytosol)
   Genes: ERR1022421.contigs.RAST.CDS.4938
   MetaNetX MNXR28781

55. Isoheptadecanoyl-lipoteichoic acid synthesis n=24 unlinked D-alanine substituted
   24 D-alanine + 24 ATP + Isoheptadecanoyllipoteichoic acid (n=24), linked, unsubstituted => 24 AMP + 24 H2O + Isoheptadecanoyllipoteichoic acid (n=24), linked, D-alanine substituted + 24 Diphosphate  (cytosol)
   Genes: ERR1022421.contigs.RAST.CDS.4938
   MetaNetX MNXR28776

56. myristoyl-lipoteichoic acid synthesis (n=24), linked, N-acetylglucosamine substituted, EC 2.7.8.-
   Myristoyllipoteichoic acid (n=24), linked, unsubstituted + 24 UDP-N-acetyl-alpha-D-glucosamine(2-) <=> 24 H+ + Myristoyllipoteichoic acid (n=24), linked, N-acetyl-D-glucosamine + 24 UDP  (cytosol)
   Genes: ERR1022421.contigs.RAST.CDS.4510 or ERR1022421.contigs.RAST.CDS.2991
   MetaNetX MNXR67455

57. palmitoyl-lipoteichoic acid synthesis (n=24), linked, N-acetylglucosamine substituted, EC 2.7.8.-
   Palmitoyllipoteichoic acid (n=24), linked, unsubstituted + 24 UDP-N-acetyl-alpha-D-glucosamine(2-) <=> 24 H+ + Palmitoyllipoteichoic acid (n=24), linked, N-acetyl-D-glucosamine + 24 UDP  (cytosol)
   Genes: ERR1022421.contigs.RAST.CDS.4510 or ERR1022421.contigs.RAST.CDS.2991
   MetaNetX MNXR67454

58. stearoyl-lipoteichoic acid synthesis (n=24), linked, N-acetylglucosamine substituted, EC 2.7.8.-
   Stearoyllipoteichoic acid (n=24), linked, unsubstituted + 24 UDP-N-acetyl-alpha-D-glucosamine(2-) <=> 24 H+ + Stearoyllipoteichoic acid (n=24), linked, N-acetyl-D-glucosamine + 24 UDP  (cytosol)
   Genes: ERR1022421.contigs.RAST.CDS.4510 or ERR1022421.contigs.RAST.CDS.2991
   MetaNetX MNXR67456

59. anteisopentadecanoyl-lipoteichoic acid synthesis (n=24), linked, N-acetylglucosamine substituted, EC 2.7.8.-
   Anteisopentadecanoyllipoteichoic acid (n=24), linked, unsubstituted + 24 UDP-N-acetyl-alpha-D-glucosamine(2-) <=> Anteisopentadecanoyllipoteichoic acid (n=24), linked, N-acetyl-D-glucosamine + 24 H+ + 24 UDP  (cytosol)
   Genes: ERR1022421.contigs.RAST.CDS.4510 or ERR1022421.contigs.RAST.CDS.2991
   MetaNetX MNXR67461

60. anteisoheptadecanoyl-lipoteichoic acid synthesis (n=24), linked, N-acetylglucosamine substituted, EC 2.7.8.-
   Anteisoheptadecanoyllipoteichoic acid (n=24), linked, unsubstituted + 24 UDP-N-acetyl-alpha-D-glucosamine(2-) <=> Anteisoheptadecanoyllipoteichoic acid (n=24), linked, N-acetyl-D-glucosamine + 24 H+ + 24 UDP  (cytosol)
   Genes: ERR1022421.contigs.RAST.CDS.2991 or ERR1022421.contigs.RAST.CDS.4510
   MetaNetX MNXR67458

61. isotetradecanoyl-lipoteichoic acid synthesis (n=24), linked, N-acetylglucosamine substituted, EC 2.7.8.-
   Isotetradecanoyllipoteichoic acid (n=24), linked, unsubstituted + 24 UDP-N-acetyl-alpha-D-glucosamine(2-) <=> 24 H+ + Isotetradecanoyllipoteichoic acid (n=24), linked, N-acetyl-D-glucosamine + 24 UDP  (cytosol)
   Genes: ERR1022421.contigs.RAST.CDS.2991 or ERR1022421.contigs.RAST.CDS.4510
   MetaNetX MNXR67459

62. isopentadecanoyl-lipoteichoic acid synthesis (n=24), linked, N-acetylglucosamine substituted, EC 2.7.8.-
   Isopentadecanoyllipoteichoic acid (n=24), linked, unsubstituted + 24 UDP-N-acetyl-alpha-D-glucosamine(2-) <=> 24 H+ + Isopentadecanoyllipoteichoic acid (n=24), linked, N-acetyl-D-glucosamine + 24 UDP  (cytosol)
   Genes: ERR1022421.contigs.RAST.CDS.2991 or ERR1022421.contigs.RAST.CDS.4510
   MetaNetX MNXR67460

63. isohexadecanoyl-lipoteichoic acid synthesis (n=24), linked, N-acetylglucosamine substituted, EC 2.7.8.-
   Isohexadecanoyllipoteichoic acid (n=24), linked, unsubstituted + 24 UDP-N-acetyl-alpha-D-glucosamine(2-) <=> 24 H+ + Isohexadecanoyllipoteichoic acid (n=24), linked, N-acetyl-D-glucosamine + 24 UDP  (cytosol)
   Genes: ERR1022421.contigs.RAST.CDS.4510 or ERR1022421.contigs.RAST.CDS.2991
   MetaNetX MNXR67462

64. isoheptadecanoyl-lipoteichoic acid synthesis (n=24), linked, N-acetylglucosamine substituted, EC 2.7.8.-
   Isoheptadecanoyllipoteichoic acid (n=24), linked, unsubstituted + 24 UDP-N-acetyl-alpha-D-glucosamine(2-) <=> 24 H+ + Isoheptadecanoyllipoteichoic acid (n=24), linked, N-acetyl-D-glucosamine + 24 UDP  (cytosol)
   Genes: ERR1022421.contigs.RAST.CDS.2991 or ERR1022421.contigs.RAST.CDS.4510
   MetaNetX MNXR67457

65. UDP-N-acetylenolpyruvoylglucosamine reductase, EC 1.1.1.158
   H+ + NADPH + UDP-N-acetyl-3-O-(1-carboxyvinyl)-D-glucosamine => NADP+ + UDP-N-acetylmuramate  (cytosol)
   Genes: ERR1022421.contigs.RAST.CDS.2307 or ERR1022421.contigs.RAST.CDS.4758
   MetaNetX MNXR55988

66. UDP-N-acetylmuramoyl-L-alanine synthetase, EC 6.3.2.8
   L-alanine + ATP + UDP-N-acetylmuramate => ADP + H+ + phosphate + UDP-N-acetylmuramoyl-L-alanine  (cytosol)
   Genes: ERR1022421.contigs.RAST.CDS.3962
   MetaNetX MNXR55986

67. UDP-N-acetylmuramoyl-L-alanyl-D-glutamate synthetase, EC 6.3.2.9
   ATP + D-Glutamate + UDP-N-acetylmuramoyl-L-alanine => ADP + H+ + phosphate + UDP-N-acetylmuramoyl-L-alanyl-D-glutamate  (cytosol)
   Genes: ERR1022421.contigs.RAST.CDS.1297
   MetaNetX MNXR5205

68. UDP-N-acetylmuramoyl-L-alanyl-D-glutamyl-meso-2,6-diaminopimelate synthetase, EC 6.3.2.13
   meso-2,6-Diaminoheptanedioate + ATP + UDP-N-acetylmuramoyl-L-alanyl-D-glutamate => ADP + H+ + phosphate + UDP-N-acetylmuramoyl-L-alanyl-D-gamma-glutamyl-meso-2,6-diaminopimelate  (cytosol)
   Genes: ERR1022421.contigs.RAST.CDS.399 or ERR1022421.contigs.RAST.CDS.3039 or ERR1022421.contigs.RAST.CDS.6126
   MetaNetX MNXR5186

69. UDP-N-acetylmuramoyl-L-alanyl-D-glutamyl-meso-2,6-diaminopimeloyl-D-alanyl-D-alanine synthetase, EC 6.3.2.15
   D-Alanyl-D-alanine + ATP + UDP-N-acetylmuramoyl-L-alanyl-D-gamma-glutamyl-meso-2,6-diaminopimelate => ADP + H+ + phosphate + UDP-N-acetylmuramoyl-L-alanyl-D-glutamyl-meso-2,6-diaminopimeloyl-D-alanyl-D-alanine  (cytosol)
   MetaNetX MNXR5251

70. Undecaprenyl diphosphate synthase, EC 2.5.1.31
   Farnesyl diphosphate + 8 Isopentenyl diphosphate => 8 Diphosphate + Undecaprenyl diphosphate  (cytosol)
   Genes: ERR1022421.contigs.RAST.CDS.6535 or ERR1022421.contigs.RAST.CDS.6051 or ERR1022421.contigs.RAST.CDS.3613
   MetaNetX MNXR55990